Path2Models BMID000000140463: Caffeine metabolism
Organism: Ralstonia metallidurans (strain CH34 / ATCC 43123 / DSM 2839)
4 reactions.
The model assigns no subsystems; reactions are grouped by the KEGG pathway of their KEGG reaction, so a group may be only a fragment of its pathway. Arrows are two-way because the pipeline did not curate directions.

reaction | equation | compartment | EC | gene rule | PMID
MNXR60593_i: R07975 | H(+) + NADH(2-) + theophylline + dioxygen ⇌ 1-methyl-7H-xanthine + H2O + formaldehyde + NAD(+) | intracellular | 1.13.12.- | - | -
MNXR60591_i: R07969 | H(+) + NADH(2-) + 1-methyl-7H-xanthine + dioxygen ⇌ 9H-xanthine + H2O + formaldehyde + NAD(+) | intracellular | 1.13.12.- | - | -
MNXR17716_i: R07967 | H(+) + NADH(2-) + 3-methylxanthine + dioxygen ⇌ 9H-xanthine + H2O + formaldehyde + NAD(+) | intracellular | 1.13.12.-, 1.14.13.128 | - | -
MNXR17722_i: R07973 | H(+) + NADH(2-) + theophylline + dioxygen ⇌ 3-methylxanthine + H2O + formaldehyde + NAD(+) | intracellular | 1.13.12.- | - | -